Organism: Rattus norvegicus
Category: Metabolic

Summary
A triglyceride (TG, triacylglycerol, TAG, or triacylglyceride) is an ester derived from glycerol and three fatty acids. Triglycerides are the main constituents of body fat in humans and other animals, as well as vegetable fat. They are also present in the blood to enable the bidirectional transference of adipose fat and blood glucose from the liver, and are a major component of human skin oils (Wikipedia). De novo biosynthesis of triglycerides is also known as the phosphatidic acid pathway, and it is mainly associated with the liver and adipose tissue. All membrane-localized enzymes are coloured dark green in the image. First, dihydroxyacetone phosphate (or glycerone phosphate) from glycolysis is used by the cytosolic enzyme glycerol-3-phosphate dehydrogenase [NAD(+)] to synthesize sn-glycerol 3-phosphate. Second, the mitochondrial outer membrane enzyme glycerol-3-phosphate acyltransferase esterifies an acyl-group to the sn-1 position of sn-glycerol 3-phosphate to form 1-acyl-sn-glycerol 3-phosphate (lysophosphatidic acid or LPA). The next three steps are localized to the endoplasmic reticulum membrane. The enzyme 1-acyl-sn-glycerol-3-phosphate acyltransferase converts LPA into phosphatidic acid (1,2-diacyl-sn-glycerol 3-phosphate) by esterifying an acyl-group to the sn-2 position of the glycerol backbone. Next, magnesium-dependent phosphatidate phosphatase catalyzes the conversion of phosphatidic acid into diacylglycerol. Last, the enzyme diacylglycerol O-acyltransferase synthesizes triacylglycerol from diacylglycerol and a fatty acyl-CoA.

Steps
1. NADH + Dihydroxyacetone phosphate + Hydrogen Ion => NAD + Glycerol 3-phosphate; catalysed by Glycerol-3-phosphate dehydrogenase [NAD(+)], cytoplasmic (Gpd1l)
2. Docosanoyl-CoA + Glycerol 3-phosphate => Coenzyme A + LPA(22:0/0:0); catalysed by Glycerol-3-phosphate acyltransferase 2, mitochondrial (Gpat2)
3. Transport: LPA(22:0/0:0) [Mitochondrial Outer Membrane] => LPA(22:0/0:0) [Endoplasmic Reticulum Membrane]
4. Isoheptadecanoyl-CoA + LPA(22:0/0:0) => Coenzyme A + PA(22:0/i-17:0); catalysed by 1-acylglycerol-3-phosphate O-acyltransferase 1
5. PA(22:0/i-17:0) + Water => DG(22:0/i-17:0/0:0) + Phosphate; catalysed by Lipin 2
6. Isotetracosanoyl-CoA + DG(22:0/i-17:0/0:0) => Coenzyme A + TG(22:0/i-17:0/i-24:0); catalysed by Diacylglycerol O-acyltransferase (Dgat1)

Linked pathways
Glycolysis via Dihydroxyacetone phosphate

Proteins
Glycerol-3-phosphate dehydrogenase [NAD(+)] (Gpd1l, D3ZAP9); Glycerol-3-phosphate acyltransferase 2, mitochondrial (Gpat2, D3ZI76); 1-acylglycerol-3-phosphate O-acyltransferase 1; Lipin 2; Diacylglycerol O-acyltransferase 1 (Dgat1, Q9ERM3)

Metabolites
Coenzyme A; DG(22:0/i-17:0/0:0); Dihydroxyacetone phosphate; Docosanoyl-CoA; Glycerol 3-phosphate; Hydrogen Ion; Isoheptadecanoyl-CoA; Isotetracosanoyl-CoA; LPA(22:0/0:0); NAD; NADH; PA(22:0/i-17:0); Phosphate; TG(22:0/i-17:0/i-24:0); Water

Pathway: De Novo Triacylglycerol Biosynthesis TG(22:0/i-17:0/i-24:0) (SMP0106337, PW107378)